One subsystem of AGORA2 Acinetobacter johnsonii SH046, a genome-scale metabolic model of Acinetobacter johnsonii SH046, version 2.01: 160 reactions and 107 genes.

- ATP + Water => ADP + proton + hydrogenphosphate in the cytosol. Demand for ATP, Cytosolic, no gene assigned.
- => DNA replication in the cytosol. DNA replication, encoded by g.2448.peg.1767 and g.2448.peg.1799 and g.2448.peg.773 and g.2448.peg.2979 and unknown genes and g.2448.peg.984 and (g.2448.peg.2295 or g.2448.peg.2175) and g.2448.peg.141 and g.2448.peg.820 and g.2448.peg.45 and g.2448.peg.840 and g.2448.peg.2796 and unknown gene and g.2448.peg.1746 and g.2448.peg.2740 and g.2448.peg.953 and unknown gene and g.2448.peg.607 and g.2448.peg.1317 and (g.2448.peg.1220 or g.2448.peg.1892) and g.2448.peg.817.
- => Protein biosynthesis in the cytosol. Protein biosynthesis, encoded by g.2448.peg.2510 and g.2448.peg.1947 and g.2448.peg.3221 and g.2448.peg.1029 and g.2448.peg.1100 and g.2448.peg.332 and g.2448.peg.1872 and g.2448.peg.1234 and g.2448.peg.3210 and g.2448.peg.239 and g.2448.peg.785 and g.2448.peg.1018 and g.2448.peg.480 and g.2448.peg.726 and g.2448.peg.3066 and g.2448.peg.266 and g.2448.peg.1238 and g.2448.peg.1427 and g.2448.peg.830 and g.2448.peg.722 and g.2448.peg.1576 and g.2448.peg.1523 and g.2448.peg.617 and g.2448.peg.1845 and g.2448.peg.233 and g.2448.peg.294 and g.2448.peg.1485 and g.2448.peg.1515 and g.2448.peg.65 and g.2448.peg.1856 and g.2448.peg.1401 and g.2448.peg.1133 and g.2448.peg.472 and unknown gene and g.2448.peg.504 and g.2448.peg.1081 and g.2448.peg.1893 and g.2448.peg.1745 and g.2448.peg.553 and g.2448.peg.2213 and (g.2448.peg.1487 or g.2448.peg.1843) and g.2448.peg.1389 and g.2448.peg.3079 and g.2448.peg.1617 and g.2448.peg.2491 and g.2448.peg.1127 and g.2448.peg.1757 and g.2448.peg.316 and g.2448.peg.1243 and g.2448.peg.807 and g.2448.peg.1015 and g.2448.peg.397 and g.2448.peg.2680 and g.2448.peg.1639 and g.2448.peg.872 and g.2448.peg.2224 and g.2448.peg.2748 and unknown gene and g.2448.peg.878 and g.2448.peg.2989 and g.2448.peg.1005 and g.2448.peg.877 and g.2448.peg.138 and g.2448.peg.947 and g.2448.peg.2379 and g.2448.peg.1963 and g.2448.peg.591 and g.2448.peg.1912 and g.2448.peg.2527 and g.2448.peg.1707 and g.2448.peg.2239 and g.2448.peg.2598 and g.2448.peg.1240 and g.2448.peg.1290 and g.2448.peg.1493 and g.2448.peg.44 and g.2448.peg.1729.
- => RNA transcription in the cytosol. RNA transcription, encoded by g.2448.peg.2615 and g.2448.peg.1256 and g.2448.peg.81 and g.2448.peg.1117 and unknown gene and g.2448.peg.348 and g.2448.peg.1459 and g.2448.peg.751 and g.2448.peg.595 and g.2448.peg.2600 and g.2448.peg.459 and unknown gene and g.2448.peg.2334.
Boundary reactions, cytosol, leaves the system: 4-Hydroxy-benzyl alcohol; 5-deoxyribose; 5-Methylthio-D-ribose; S-Adenosyl-4-methylthio-2-oxobutanoate; Sodium; Biotin; 5-Deoxyadenosine; L-homocysteine; KDO(2)-lipid IV(A) with laurate; [ThiS protein].
Boundary reactions, cytosol, both ways: 4,5-dihydroxy-2,3-pentanedione; Produced biomass; Sulfur; Thiocarboxy-[ThiS protein].
Boundary reactions, extracellular space, both ways: meso-2,6-Diaminoheptanedioate; 2-Demethylmenaquinone 8; 2-Hydroxyphenylacetate; L-dopa; 3-methyl-2-oxopentanoate; 4-Aminobutanoate; 4-Aminobenzoate; 4-hydroxyphenylacetate; 5-hydroxy-L-tryptophan; 7-Aminoclonazepam; L-cysteate(1-); Acetate; Acetoacetate; Acetaldehyde; N-acetyl-D-glucosamine; 2-Oxoglutarate; D-alanine; L-alanine; L-alanyl-L-aspartate; L-alanyl-L-glutamine; L-alanyl-L-glutamate; L-alanylglycine; L-alanyl-L-histidine; L-alanyl-L-leucine; L-alanyl-L-threonine; 7-Amino Nitrozepam; Arbutin; L-arginine; L-asparagine; L-aspartate; (R)-3-hydroxybutyrate; Butyrate; butanesulfonate; calcium(2+); Cadmium; L-cysteinylglycine; Chloramphenicol; Choline; Chloride; Carbon dioxide; Co2+; cytosine; Cu2+; Clonazepam; laurate; Dopamine; Ethanolamine; ethanesulfonate; Ethanol; Fe2+; Fe3+; D-Fructose; galactitol; D-Glucosamine; D-glucose; L-glutamate; Glycine; Glycyl-L-asparagine; Glycyl-L-aspartate; Gly-Cys; Glycyl-L-glutamine; Glycyl-L-glutamate; Glycylleucine; Glycyl-L-methionine; Glycylphenylalanine; Glycylproline; Glycyl-L-tyrosine; Guanine; proton; Water; hexanesulfonate; Hg2+; L-histidine; Hypoxanthine; L-isoleucine; Isethionic acid; potassium; D-lactate; L-lactate; L-leucine; L-lysine; L-malate; Maltose; D-Mannose; methanol; D-Methionine; L-methionine; L-methionyl-L-alanine; L-Methionine Sulfoxide; magnesium; Mn2+; D-Mannitol; 3-(n-Morpholino)Propanesulfonic Acid; Menaquinone 8; methanesulfonate; Sodium; Nicotinate; Nitrosochloramphenicol; Ammonium; Nitrite; Nitrate; Nitrazepam, Benzalin, Neozepam; O2; octadecanoate (n-C18:0); Ornithine; oxalate(2-); Lead; L-phenylalanine; Protoheme; hydrogenphosphate; Pimelate; (R)-Pantothenate; Propionate; Diphosphate; L-proline; Putrescine; Pyridoxamine; Pyridoxal; Pyridoxine; Ubiquinone-8; Salicin; D-glucitol; D-serine; L-serine; Siroheme; sulfate; Spermidine; Serotonin; Succinate; Sucrose; sulfoacetate; Taurine; Trehalose; L-tryptophan; Tryptamine; thiosulfate(2-); tetradecanoate (n-C14:0); L-tyrosine; uracil; L-valine; Xanthine; Zinc.

Subsystem: Exchange/demand reaction